Phenylalanine metabolism in Escherichia coli KTE69
Subsystem of AGORA2 Escherichia coli KTE69, a genome-scale metabolic model of Escherichia coli KTE69, version 2.01. It holds 33 reactions and 41 genes.

1. 3-hydroxycinnamate hydroxylase, EC 1.14.13.-
   3-hydroxycinnamic acid + H+ + NADH + O2 -> 2,3-dihydroxicinnamic acid + H2O + NAD+  (cytosol)
   Genes: A1UA_RS21660

2. 2,3-dihydroxycinnamate 1,2-dioxygenase, EC 1.13.11.16
   2,3-dihydroxicinnamic acid + O2 -> H+ + 2-hydroxy-6-ketononatrienedioate  (cytosol)
   Genes: A1UA_RS21655

3. 2-hydroxy-6-ketononotrienedioate hydrolase, EC 3.7.1.14
   H2O + 2-hydroxy-6-ketononatrienedioate -> Fumarate + H+ + 2-Oxopent-4-enoate  (cytosol)
   Genes: A1UA_RS21650

4. 2-oxopent-4-enoate hydratase, EC 4.2.1.80
   H2O + 2-Oxopent-4-enoate -> 4-Hydroxy-2-oxopentanoate  (cytosol)
   Genes: WP_000160731.1 or A1UA_RS21645

5. 4-hydroxy-2-oxopentanoate aldolase, EC 4.1.3.39
   4-Hydroxy-2-oxopentanoate -> Acetaldehyde + Pyruvate  (cytosol)
   Genes: (WP_001013507.1 or A1UA_RS21635) or (WP_001013507.1 or A1UA_RS21635)

6. 3-(3-hydroxy-phenyl)propionate hydroxylase, EC 1.14.13.-
   3-(3-hydroxy-phenyl)propionate + H+ + NADH + O2 -> 3-(2,3-Dihydroxyphenyl)propanoate + H2O + NAD+  (cytosol)
   Genes: A1UA_RS21660

7. 2,3-dihydroxypheylpropionate 1,2-dioxygenase, EC 1.13.11.16
   3-(2,3-Dihydroxyphenyl)propanoate + O2 -> H+ + 2-Hydroxy-6-oxonona-2,4-diene-1,9-dioate  (cytosol)
   Genes: A1UA_RS21655

8. 2-hydroxy-6-ketonona-2,4-dienedioic acid hydrolase, EC 3.7.1.-
   H2O + 2-Hydroxy-6-oxonona-2,4-diene-1,9-dioate -> H+ + 2-Oxopent-4-enoate + Succinate  (cytosol)
   Genes: A1UA_RS21650

9. Cinnamate dioxygenase, EC 1.14.12.19, 1.14.12.-
   trans-Cinnamate + H+ + NADH + O2 -> cis-3-(3-carboxyethenyl)-3,5-cyclohexadiene-1,2-diol + NAD+  (cytosol)
   Genes: A1UA_RS09865 or A1UA_RS09860

10. 2,3-dihydroxycinnamate dehydrogenase, EC 1.3.1.87
   cis-3-(3-carboxyethenyl)-3,5-cyclohexadiene-1,2-diol + NAD+ -> 2,3-dihydroxicinnamic acid + H+ + NADH  (cytosol)
   Genes: A1UA_RS09850

11. 3-deoxy-D-arabino-heptulosonate 7-phosphate synthetase, EC 4.1.2.15
   D-Erythrose 4-phosphate + H2O + Phosphoenolpyruvate -> 2-Dehydro-3-deoxy-D-arabino-heptonate 7-phosphate + phosphate  (cytosol)
   Genes: (A1UA_RS16855 or A1UA_RS09560 or A1UA_RS18650) and unknown genes

12. 3-dehydroquinate synthase, EC 4.2.3.4
   2-Dehydro-3-deoxy-D-arabino-heptonate 7-phosphate -> 3-Dehydroquinate + phosphate  (cytosol)
   Genes: A1UA_RS05415 or WP_000439850.1

13. 3-dehydroquinate dehydratase, irreversible, EC 4.2.1.10
   3-Dehydroquinate -> 3-Dehydroshikimate + H2O  (cytosol)
   Genes: A1UA_RS16930

14. shikimate dehydrogenase, EC 1.1.1.25
   3-Dehydroshikimate + H+ + NADPH <-> NADP+ + Shikimate  (cytosol)
   Genes: A1UA_RS05860 or A1UA_RS16935 or (WP_016240937.1 or WP_000038461.1) or A1UA_RS01955 or WP_000451225.1 or WP_000383469.1

15. shikimate:NAD+ 3-oxidoreductase
   NAD+ + Shikimate <-> 3-Dehydroshikimate + H+ + NADH  (cytosol)
   Genes: WP_000383469.1

16. shikimate kinase, EC 2.7.1.71
   ATP + Shikimate -> ADP + H+ + Shikimate 5-phosphate  (cytosol)
   Genes: 1182676.3.4150_1.peg or 1182676.3.668_3.peg

17. 3-phosphoshikimate 1-carboxyvinyltransferase, EC 2.5.1.19
   Phosphoenolpyruvate + Shikimate 5-phosphate <-> 5-O-(1-Carboxyvinyl)-3-phosphoshikimate + phosphate  (cytosol)
   Genes: 1182676.3.2712.peg

18. chorismate synthase, EC 4.2.3.5
   5-O-(1-Carboxyvinyl)-3-phosphoshikimate -> chorismate + phosphate  (cytosol)
   Genes: 1182676.3.2967_9.peg

19. chorismate mutase, EC 5.4.99.5
   chorismate -> Prephenate  (cytosol)
   Genes: 1182676.3.3230_10_13.peg or 1182676.3.3231_10_23.peg

20. L-arogenate aminotransferase
   L-Arogenate + 2-Oxoglutarate <-> L-glutamate + Prephenate  (cytosol)
   Genes: WP_032142886.1 or A1UA_RS06865

21. Phenylalanine Transaminase, EC 2.6.1.1, 2.6.1.42, 2.6.1.5, 2.6.1.57, 2.6.1.58, 2.6.1.9
   2-Oxoglutarate + L-phenylalanine <-> L-glutamate + keto-phenylpyruvate  (cytosol)
   Genes: 1182676.3.111_20.peg or 1182676.3.2166_21.peg or 1182676.3.2691_21.peg or 1182676.3.3280_21.peg or 1182676.3.4919_16.peg

22. Phenylpyruvate:Oxygen Oxidoreductase (Hydroxylating, Decarboxylating), EC 1.13.11.27
   O2 + keto-phenylpyruvate -> 2-Hydroxyphenylacetate + CO2  (cytosol)
   Genes: A1UA_RS00725 or A1UA_RS00725

23. L-arogenate:2-oxoglutarate aminotransferase, EC 2.6.1.57
   L-Arogenate + Oxaloacetate <-> L-aspartate + Prephenate  (cytosol)
   Genes: 1182676.3.111_20.peg or 1182676.3.2166_21.peg or 1182676.3.2691_21.peg or 1182676.3.3280_21.peg or 1182676.3.4919_16.peg

24. prephenate dehydratase, EC 4.2.1.51
   H+ + Prephenate -> CO2 + H2O + keto-phenylpyruvate  (cytosol)
   Genes: 1182676.3.3230_10_13.peg

25. L-quinate:NADP+ 3-oxidoreductase
   NADP+ + Quinate <-> 3-Dehydroquinate + H+ + NADPH  (cytosol)
   Genes: WP_000383469.1

26. Quinate:NAD+ 5-oxidoreductase
   NAD+ + Quinate <-> 3-Dehydroquinate + H+ + NADH  (cytosol)
   Genes: WP_000383469.1

27. Melilotate 3-monooxygenase, EC 1.14.13.4
   H+ + Melilotate + NADH + O2 -> 3-(2,3-Dihydroxyphenyl)propanoate + H2O + NAD+  (cytosol)
   Genes: A1UA_RS21660

28. Phenylacetate Coenzyme A Ligase, EC 6.2.1.30
   ATP + CoA + phenylacetate -> AMP + phenylacetyl-CoA(4-) + Diphosphate  (cytosol)

29. predicted multicomponent oxygenase/reductase subunit for phenylacetic acid degradation, EC 1.14.13.149
   H2O + O2 + phenylacetyl-CoA(4-) -> cis-dihydrodiol derivative of phenylacetyl-CoA  (cytosol)

30. Beta-ketoadipyl-CoA thiolase, EC 2.3.1.16
   CoA + cis-dihydrodiol derivative of phenylacetyl-CoA + H2O -> Acetyl-CoA + 3-hydroxyadipyl-CoA  (cytosol)

31. L-Phenylalanine Carboxy-Lyase, EC 4.1.1.28, 4.1.1.53
   H+ + L-phenylalanine -> CO2 + 2-phenylethanamine  (cytosol)
   Genes: A1UA_RS02280 or WP_001005579.1

32. Phenylpropanoate Dioxygenase, EC 1.14.12.19
   H+ + NADH + O2 + Phenylpropanoate -> cis-3-(3-carboxyethyl)-3,5-cyclohexadiene-1,2-diol + NAD+  (cytosol)
   Genes: A1UA_RS09865 or A1UA_RS09860 or (A1UA_RS09845 and A1UA_RS09855)

33. 2,3-dihydroxyphenylpropionate dehydrogenase, EC 1.3.1.87
   cis-3-(3-carboxyethyl)-3,5-cyclohexadiene-1,2-diol + NAD+ -> 3-(2,3-Dihydroxyphenyl)propanoate + H+ + NADH  (cytosol)
   Genes: A1UA_RS09850

Genes: A1UA_RS21660, 1182676.3.3230_10_13.peg, 1182676.3.3231_10_23.peg, 1182676.3.2967_9.peg, A1UA_RS09865, A1UA_RS09860, A1UA_RS16855, A1UA_RS09560, A1UA_RS18650, A1UA_RS09850, A1UA_RS21655, A1UA_RS05415, WP_000439850.1, A1UA_RS16930, A1UA_RS21650, WP_001013507.1, A1UA_RS21635, WP_032142886.1, A1UA_RS06865, 1182676.3.111_20.peg, 1182676.3.2166_21.peg, 1182676.3.2691_21.peg, 1182676.3.3280_21.peg, 1182676.3.4919_16.peg, WP_000160731.1, A1UA_RS21645, A1UA_RS02280, WP_001005579.1, A1UA_RS00725, A1UA_RS09845, A1UA_RS09855, 1182676.3.2712.peg, WP_000383469.1, A1UA_RS05860, A1UA_RS16935, WP_016240937.1, WP_000038461.1, A1UA_RS01955, WP_000451225.1, 1182676.3.4150_1.peg, 1182676.3.668_3.peg